Generated by homology with MetaCyc database (JunGeng/Microbiota-D3): D-galactose degradation I (Leloir pathway)
Organism: Collinsella aerofaciens ATCC 25986
3 reactions and 3 genes.

1. mutarotase;galactose-1-epimerase;Aldose 1-epimerase;aldose-1-epimerase, EC 5.1.3.3
   beta-D-galactopyranose ⇌ alpha-D-galactopyranose  (system)
   Genes: GXM19_RS06420
   Rhea 28678

2. UDP-glucose 4-epimerase;UDP-galactose 4-epimerase;UDP-D-glucose/UDP-D-galactose 4-epimerase;UDP-glucose-4-epimerase, EC 5.1.3.2
   UDP-alpha-D-glucose ⇌ UDP-alpha-D-galactose  (system)
   Genes: galE
   Rhea 22171; KEGG R00291

3. phosphoglucomutase;alpha-phosphoglucomutase, EC 5.4.2.2
   alpha-D-glucopyranose 1-phosphate ⇌ D-glucose-6-phosphate  (system)
   Genes: GXM19_RS07665
   Rhea 23539; KEGG R00959